# Glycolysis / Gluconeogenesis - Sulfitobacter sp. D7
KEGG pathway suld00010
Organism: Sulfitobacter sp. D7 (Prokaryotes > Bacteria > Alphaproteobacteria > Sulfitobacter)
Derived from the reference map by orthology, which does not show that the pathway is active here.
Class: Metabolism > Carbohydrate metabolism

Gluconeogenesis, oxaloacetate => fructose-6P (module M00003, complete in this genome)
1. Oxaloacetate => Phosphoenolpyruvate. ATP + Oxaloacetate <=> ADP + Phosphoenolpyruvate + CO2 (R00341, EC 4.1.1.49). Catalysed by phosphoenolpyruvate carboxykinase (ATP): B5M07_15100.
2. Phosphoenolpyruvate <=> 2-Phospho-D-glycerate. 2-Phospho-D-glycerate <=> Phosphoenolpyruvate + H2O (R00658, EC 4.2.1.11). Catalysed by enolase 1/2/3: B5M07_08680.
3. 2-Phospho-D-glycerate <=> 3-Phospho-D-glycerate (R01518, EC 5.4.2.12). Catalysed by 2,3-bisphosphoglycerate-independent phosphoglycerate mutase: B5M07_15990.
4. 3-Phospho-D-glycerate <=> 3-Phospho-D-glyceroyl phosphate. ATP + 3-Phospho-D-glycerate <=> ADP + 3-Phospho-D-glyceroyl phosphate (R01512, EC 2.7.2.3). Catalysed by phosphoglycerate kinase: B5M07_07845.
5. 3-Phospho-D-glyceroyl phosphate <=> D-Glyceraldehyde 3-phosphate. D-Glyceraldehyde 3-phosphate + Orthophosphate + NAD+ <=> 3-Phospho-D-glyceroyl phosphate + NADH + H+ (R01061, EC 1.2.1.12). Catalysed by glyceraldehyde 3-phosphate dehydrogenase (phosphorylating): B5M07_04165, B5M07_04845, B5M07_07970.
6. D-Glyceraldehyde 3-phosphate <=> Glycerone phosphate (R01015, EC 5.3.1.1). Catalysed by triosephosphate isomerase (TIM): B5M07_10750.
7. Glycerone phosphate + D-Glyceraldehyde 3-phosphate <=> D-Fructose 1,6-bisphosphate. D-Fructose 1,6-bisphosphate <=> Glycerone phosphate + D-Glyceraldehyde 3-phosphate (R01068, EC 4.1.2.13). Catalysed by fructose-bisphosphate aldolase, class I: B5M07_08970.
8. D-Fructose 1,6-bisphosphate => D-Fructose 6-phosphate. D-Fructose 1,6-bisphosphate + H2O <=> D-Fructose 6-phosphate + Orthophosphate (R00762, EC 3.1.3.11). Catalysed by fructose-1,6-bisphosphatase II / sedoheptulose-1,7-bisphosphatase: B5M07_11685.

Pyruvate oxidation, pyruvate => acetyl-CoA (module M00307, complete in this genome)
1. Pyruvate + Thiamin diphosphate => 2-(alpha-Hydroxyethyl)thiamine diphosphate. Pyruvate + Thiamin diphosphate <=> 2-(alpha-Hydroxyethyl)thiamine diphosphate + CO2 (R00014, EC 1.2.4.1). Catalysed by pyruvate dehydrogenase E1 component subunit alpha: B5M07_07835; pyruvate dehydrogenase E1 component subunit beta: B5M07_07830; pyruvate dehydrogenase E1 component: B5M07_17280.
2. 2-(alpha-Hydroxyethyl)thiamine diphosphate + Enzyme N6-(lipoyl)lysine <=> [Dihydrolipoyllysine-residue acetyltransferase] S-acetyldihydrolipoyllysine + Thiamin diphosphate (R03270, EC 1.2.4.1). Catalysed by pyruvate dehydrogenase E1 component subunit alpha: B5M07_07835; pyruvate dehydrogenase E1 component subunit beta: B5M07_07830; pyruvate dehydrogenase E1 component: B5M07_17280.
3. [Dihydrolipoyllysine-residue acetyltransferase] S-acetyldihydrolipoyllysine <=> Acetyl-CoA + Enzyme N6-(dihydrolipoyl)lysine. Acetyl-CoA + Enzyme N6-(dihydrolipoyl)lysine <=> CoA + [Dihydrolipoyllysine-residue acetyltransferase] S-acetyldihydrolipoyllysine (R02569, EC 2.3.1.12). Catalysed by pyruvate dehydrogenase E2 component (dihydrolipoyllysine-residue acetyltransferase): B5M07_07825.
  Alternative to steps 1-3: Pyruvate => Acetyl-CoA. Pyruvate + CoA + NAD+ <=> Acetyl-CoA + CO2 + NADH + H+ (R00209, EC 1.2.1.104). Catalysed by pyruvate dehydrogenase E1 component subunit alpha: B5M07_07835; pyruvate dehydrogenase E1 component subunit beta: B5M07_07830; pyruvate dehydrogenase E1 component: B5M07_17280; dihydrolipoyl dehydrogenase: B5M07_04910, B5M07_07905; pyruvate dehydrogenase E2 component (dihydrolipoyllysine-residue acetyltransferase): B5M07_07825.
4. Enzyme N6-(dihydrolipoyl)lysine <=> Enzyme N6-(lipoyl)lysine. Enzyme N6-(dihydrolipoyl)lysine + NAD+ <=> Enzyme N6-(lipoyl)lysine + NADH + H+ (R07618, EC 1.8.1.4). Catalysed by dihydrolipoyl dehydrogenase: B5M07_04910, B5M07_07905.

Glycolysis (Embden-Meyerhof pathway), glucose => pyruvate (module M00001, partly present)
1. alpha-D-Glucose => alpha-D-Glucose 6-phosphate. ATP + alpha-D-Glucose <=> ADP + alpha-D-Glucose 6-phosphate (R01786, EC 2.7.1.2). Catalysed by glucokinase: B5M07_05535.
2. alpha-D-Glucose 6-phosphate <=> D-Fructose 6-phosphate (R13199, EC 5.3.1.9). Catalysed by glucose-6-phosphate isomerase: B5M07_09705.
3. D-Fructose 6-phosphate => D-Fructose 1,6-bisphosphate. Reaction R00756 or R05805. No gene is listed for this step.
4. D-Fructose 1,6-bisphosphate <=> Glycerone phosphate + D-Glyceraldehyde 3-phosphate. Reaction R01068 (B5M07_08970), as in step 7 of module M00003.
5. Glycerone phosphate <=> D-Glyceraldehyde 3-phosphate. Reaction R01015 (B5M07_10750), as in step 6 of module M00003.
6. D-Glyceraldehyde 3-phosphate <=> 3-Phospho-D-glyceroyl phosphate. Reaction R01061 (B5M07_04165, B5M07_04845, B5M07_07970), as in step 5 of module M00003.
7. 3-Phospho-D-glyceroyl phosphate <=> 3-Phospho-D-glycerate. Reaction R01512 (B5M07_07845), as in step 4 of module M00003.
8. 3-Phospho-D-glycerate <=> 2-Phospho-D-glycerate. Reaction R01518 (B5M07_15990), as in step 3 of module M00003.
9. 2-Phospho-D-glycerate <=> Phosphoenolpyruvate. Reaction R00658 (B5M07_08680), as in step 2 of module M00003.
10. Phosphoenolpyruvate => Pyruvate. ATP + Pyruvate <=> ADP + Phosphoenolpyruvate (R00200, EC 2.7.1.40). Catalysed by pyruvate kinase: B5M07_15540.

Further reactions
  beta-D-Glucose => beta-D-Glucose 6-phosphate. ATP + beta-D-Glucose <=> ADP + beta-D-Glucose 6-phosphate (R01600, EC 2.7.1.2). Catalysed by glucokinase: B5M07_05535.
  alpha-D-Glucose 6-phosphate <=> beta-D-Glucose 6-phosphate (R02739, EC 5.3.1.9). Catalysed by glucose-6-phosphate isomerase: B5M07_09705.
  alpha-D-Glucose 6-phosphate <=> beta-D-Fructose 6-phosphate (R02740, EC 5.3.1.9). Catalysed by glucose-6-phosphate isomerase: B5M07_09705.
  Pyruvate <=> Phosphoenolpyruvate. ATP + Pyruvate + Orthophosphate <=> AMP + Phosphoenolpyruvate + Diphosphate (R00206, EC 2.7.9.1). Catalysed by pyruvate, orthophosphate dikinase: B5M07_11515.
  Acetate => Acetyl-CoA. ATP + Acetate + CoA <=> AMP + Diphosphate + Acetyl-CoA (R00235, EC 6.2.1.1). Catalysed by acetyl-CoA synthetase: B5M07_06695, B5M07_11035.
  Acetaldehyde <=> Acetate. Acetaldehyde + NAD+ + H2O <=> Acetate + NADH + H+ (R00710, EC 1.2.1.3). Catalysed by aldehyde dehydrogenase (NAD+): B5M07_02205, B5M07_10300, B5M07_16640.
  Ethanol <=> Acetaldehyde. Ethanol + NAD+ <=> Acetaldehyde + NADH + H+ (R00754, EC 1.1.1.1). Catalysed by S-(hydroxymethyl)glutathione dehydrogenase / alcohol dehydrogenase: B5M07_05545, B5M07_06110.
  D-Glucose 1-phosphate <=> alpha-D-Glucose 6-phosphate (R00959, EC 5.4.2.2). Catalysed by phosphomannomutase / phosphoglucomutase: B5M07_05725.

Modules complete in this genome
  Glycolysis, core module involving three-carbon compounds (M00002)
  Gluconeogenesis, oxaloacetate => fructose-6P (M00003)
  Pyruvate oxidation, pyruvate => acetyl-CoA (M00307)
